Cardiolipin Biosynthesis CL(18:2(9Z,12Z)/18:2(9Z,11Z)/16:0/20:4(5Z,8Z,11Z,14Z)) (SMP0217572)

Organism: Homo sapiens
Category: Metabolite Pathway / Metabolic

Description
Cardiolipin (CL) is an important component of the inner mitochondrial membrane where it constitutes about 20% of the total lipid composition. It is essential for the optimal function of numerous enzymes that are involved in mitochondrial energy metabolism (Wikipedia). Cardiolipin biosynthesis occurs mainly in the mitochondria, but there also exists an alternative synthesis route for CDP-diacylglycerol that takes place in the endoplasmic reticulum. This second route may supplement this pathway. All membrane-localized enzymes are coloured dark green in the image. First, dihydroxyacetone phosphate (or glycerone phosphate) from glycolysis is used by the cytosolic enzyme glycerol-3-phosphate dehydrogenase [NAD(+)] to synthesize sn-glycerol 3-phosphate. Second, the mitochondrial outer membrane enzyme glycerol-3-phosphate acyltransferase esterifies an acyl-group to the sn-1 position of sn-glycerol 3-phosphate to form 1-acyl-sn-glycerol 3-phosphate (lysophosphatidic acid or LPA). Third, the enzyme 1-acyl-sn-glycerol-3-phosphate acyltransferase converts LPA into phosphatidic acid (PA or 1,2-diacyl-sn-glycerol 3-phosphate) by esterifying an acyl-group to the sn-2 position of the glycerol backbone. PA is then transferred to the inner mitochondrial membrane to continue cardiolipin synthesis. Fourth, magnesium-dependent phosphatidate cytidylyltransferase catalyzes the conversion of PA into CDP-diacylglycerol. Fifth, CDP-diacylglycerol--glycerol-3-phosphate 3-phosphatidyltransferase synthesizes phosphatidylglycerophosphate (PGP). Sixth, phosphatidylglycerophosphatase and protein-tyrosine phosphatase dephosphorylates PGP to form phosphatidylglycerol (PG). Last, cardiolipin synthase catalyzes the synthesis of cardiolipin by transferring a phosphatidyl group from a second CDP-diacylglycerol to PG. It requires a divalent metal cation cofactor.

References
PMID 16678169, PMID 21173190, PMID 22409430, PMID 18238778, PMID 16460752, PMID 24549054, PMID 7772607, PMID 14702039, PMID 17974005